Tyrosine, Tryptophan, and Phenylalanine Metabolism in Streptococcus parasanguinis ATCC 15912
Subsystem of EMBL GEMs Streptococcus parasanguinis ATCC 15912, a genome-scale metabolic model of Streptococcus parasanguinis ATCC 15912. It holds 19 reactions and 16 genes.
The model file names no subsystems; reactions are grouped by the subsystem or pathway that their identifiers have in BiGG, VMH, KEGG or MetaCyc, so a group may be only a fragment of its pathway.

1. 3-deoxy-D-arabino-heptulosonate 7-phosphate synthetase, EC 2.5.1.54
   D-Erythrose 4-phosphate + H2O + Phosphoenolpyruvate -> 2-Dehydro-3-deoxy-D-arabino-heptonate 7-phosphate + Phosphate  (cytosol)
   Genes: HMPREF0833_RS05435

2. 3-dehydroquinate synthase, EC 4.2.3.4
   2-Dehydro-3-deoxy-D-arabino-heptonate 7-phosphate -> 3-Dehydroquinate + Phosphate  (cytosol)
   Genes: HMPREF0833_RS01700 or aroB

3. 3-dehydroquinate dehydratase, irreversible, EC 4.2.1.10
   3-Dehydroquinate -> 3-Dehydroshikimate + H2O  (cytosol)
   Genes: aroD

4. Shikimate dehydrogenase, EC 1.1.1.282
   3-Dehydroshikimate + H+ + NADPH <-> NADP+ + Shikimate  (cytosol)
   Genes: aroE

5. Shikimate kinase, EC 2.7.1.71
   ATP + Shikimate -> ADP + H+ + Shikimate 5-phosphate  (cytosol)
   Genes: HMPREF0833_RS01700

6. 3-phosphoshikimate 1-carboxyvinyltransferase, EC 2.5.1.19
   Phosphoenolpyruvate + Shikimate 5-phosphate <-> 5-O-(1-Carboxyvinyl)-3-phosphoshikimate + Phosphate  (cytosol)
   Genes: aroA

7. Chorismate synthase, EC 4.2.3.5
   5-O-(1-Carboxyvinyl)-3-phosphoshikimate -> Chorismate + Phosphate  (cytosol)
   Genes: aroC

8. Anthranilate synthase, EC 4.1.3.27
   Chorismate + L-Glutamine -> Anthranilate + L-Glutamate + H+ + Pyruvate  (cytosol)
   Genes: WP_013904444.1 or HMPREF0833_RS06520

9. Anthranilate phosphoribosyltransferase, EC 2.4.2.18
   Anthranilate + 5-Phospho-alpha-D-ribose 1-diphosphate -> Diphosphate + N-(5-Phospho-D-ribosyl)anthranilate  (cytosol)
   Genes: WP_013904444.1

10. Phosphoribosylanthranilate isomerase (irreversible), EC 5.3.1.24
   N-(5-Phospho-D-ribosyl)anthranilate -> 1-(2-Carboxyphenylamino)-1-deoxy-D-ribulose 5-phosphate  (cytosol)
   Genes: HMPREF0833_RS07840

11. Indole-3-glycerol-phosphate synthase, EC 4.1.1.48
   1-(2-Carboxyphenylamino)-1-deoxy-D-ribulose 5-phosphate + H+ -> C'-(3-Indolyl)-glycerol 3-phosphate + CO2 + H2O  (cytosol)
   Genes: trpC

12. Tryptophan synthase (indoleglycerol phosphate), EC 4.2.1.20
   C'-(3-Indolyl)-glycerol 3-phosphate + L-Serine -> Glyceraldehyde 3-phosphate + H2O + L-Tryptophan  (cytosol)
   Genes: trpB and trpA

13. Tryptophan synthase (indoleglycerol phosphate), EC 4.2.1.20
   C'-(3-Indolyl)-glycerol 3-phosphate -> Glyceraldehyde 3-phosphate + Indole  (cytosol)
   Genes: trpA

14. Tryptophan synthase (indole), EC 4.2.1.20
   Indole + L-Serine -> H2O + L-Tryptophan  (cytosol)
   Genes: trpB

15. Phenylalanine transaminase, EC 2.6.1.9
   2-Oxoglutarate + L-Phenylalanine <-> L-Glutamate + Phenylpyruvate  (cytosol)
   Genes: HMPREF0833_RS03245

16. Tyrosine transaminase, EC 2.6.1.1, 2.6.1.5, 2.6.1.57
   2-Oxoglutarate + L-Tyrosine <-> 3-(4-Hydroxyphenyl)pyruvate + L-Glutamate  (cytosol)

17. Chorismate mutase, EC 5.4.99.5
   Chorismate -> Prephenate  (cytosol)
   Genes: HMPREF0833_RS01985

18. Prephenate dehydrogenase, EC 1.3.1.12
   NAD+ + Prephenate -> 3-(4-Hydroxyphenyl)pyruvate + CO2 + NADH  (cytosol)
   Genes: aroA

19. Prephenate dehydratase, EC 4.2.1.91
   H+ + Prephenate -> CO2 + H2O + Phenylpyruvate  (cytosol)
   Genes: pheA or HMPREF0833_RS01985